One subsystem of 2702.488 (emmamglass/bacterialvaginosis_interactions), a genome-scale metabolic model of Gardnerella vaginalis: 63 reactions.
The model file names no subsystems; reactions are grouped by the subsystem or pathway that their identifiers have in BiGG, VMH, KEGG or MetaCyc, so a group may be only a fragment of its pathway.

1. sulfate transport via sodium symport
   Sulfate [extracellular] + 2 Na+ [extracellular] <-> 2 Na+ [cytosol] + Sulfate [cytosol]

2. Trans-Rxnbwi-115630.Ce.Maizeexp.Udp-N-Acetyl-D-Glucosamine_Udp-N-Acetyl-D-Glucosamine
   UDP-N-acetylglucosamine [extracellular] <-> UDP-N-acetylglucosamine [cytosol]

3. Acyl-[acyl-carrier-protein] transporter, mitochondrial
   hexadecanoyl-acp [extracellular] <-> hexadecanoyl-acp [cytosol]

4. Dipeptide transport (ala-leu)
   L-ala-L-leu [extracellular] <-> L-ala-L-leu [cytosol]

5. Fructoselysine transport via proton symport (periplasm)
   fructoselysine [extracellular] + H+ [extracellular] <-> H+ [cytosol] + fructoselysine [cytosol]

6. fatty acid peroxisomal transport via ABC system
   Tetradecenoyl-CoA [extracellular] + H2O [extracellular] + ATP [cytosol] <-> Tetradecenoyl-CoA [cytosol] + ADP [cytosol] + Phosphate [cytosol] + H+ [cytosol]

7. fatty acid peroxisomal transport
   tetracosanoate [extracellular] <-> tetracosanoate [cytosol]

8. Sulfite Reductase (methylmenaquinone)
   Sulfite [extracellular] + 3 methymenaquinol 7 [extracellular] <-> 3 methylmenaquinone 7 [cytosol] + 3 H2O [cytosol] + H2S [cytosol]

9. Tetrathionate Reductase
   Tetrathionate [extracellular] + methymenaquinol 7 [extracellular] <-> 2 H2S2O3 [cytosol] + methylmenaquinone 7 [cytosol]

10. Fe (III) Reductase (methylmenaquinone 7: 2H per 2 e-)
   2 fe3 [extracellular] + methymenaquinol 7 [extracellular] <-> 2 Fe2+ [cytosol] + 2 H+ [cytosol] + methylmenaquinone 7 [cytosol]

11. Co(III) Reductase: S. oneidensis
   methymenaquinol 7 [extracellular] + 2 Co3+ [extracellular] <-> 2 H+ [cytosol] + 2 Co2+ [cytosol] + methylmenaquinone 7 [cytosol]

12. citrate transport in via Co complex
   H+ [extracellular] + Citrate [extracellular] + Co2+ [extracellular] <-> H+ [cytosol] + Citrate [cytosol] + Co2+ [cytosol]

13. Dicarboxylate/tricarboxylate carrier (oaa:cit)
   Oxaloacetate [extracellular] + Citrate [extracellular] <-> Oxaloacetate [cytosol] + Citrate [cytosol]

14. malate/oxaloacetate shuttle
   L-Malate [extracellular] + Oxaloacetate [extracellular] <-> Oxaloacetate [cytosol] + L-Malate [cytosol]

15. Dipeptide transport (ala-gln)
   L-ala-L-gln [extracellular] <-> L-ala-L-gln [cytosol]

16. Intracellular_FADH2_transport
   FADH2 [extracellular] <-> FADH2 [cytosol]

17. 3-Methyl-2-oxopentanoate transport, diffusion, mitochondrial
   3MOP [extracellular] <-> 3MOP [cytosol]

18. magnesium transport in/out via permease (no H+), EC 1.A.35.-.-
   Mg [extracellular] <-> Mg [cytosol]

19. TRANS-RXN0-480.cp
   Selenocysteine [extracellular] <-> Selenocysteine [cytosol]

20. Dipeptide transport (met-ala)
   L-met-L-ala [extracellular] <-> L-met-L-ala [cytosol]

21. catechol transport via diffusion ( periplasm)
   Catechol [extracellular] <-> Catechol [cytosol]

22. TRANS-RXN0-478.cp
   Selenate [extracellular] + H2O [extracellular] + ATP [cytosol] <-> ADP [cytosol] + Phosphate [cytosol] + H+ [cytosol] + Selenate [cytosol]

23. Mitochondrial thiamine pyrophosphate carrier 1
   TPP [extracellular] <-> TPP [cytosol]

24. sulfate transport exchange via proton symport
   H+ [extracellular] + Sulfite [extracellular] <-> H+ [cytosol] + Sulfite [cytosol]

25. farnesyl diphosphate transport (mitochondrial)
   Farnesyldiphosphate [extracellular] <-> Farnesyldiphosphate [cytosol]

26. L-Prolinylglycine transport via diffusion (extracellular to periplasm)
   L-Prolinylglycine [extracellular] <-> L-Prolinylglycine [cytosol]

27. Trans-Rxnavi-26433.Ce.Brachyexp.Cpd-8065_Cpd-8065
   Verbascose [extracellular] <-> Verbascose [cytosol]

28. dAMP transport via diffusion (extracellular to periplasm)
   dAMP [extracellular] <-> dAMP [cytosol]

29. manganese transport in via permease (no H+)
   Mn2+ [extracellular] <-> Mn2+ [cytosol]

30. Chloride/Proton Antiport
   2 Cl- [extracellular] + H+ [extracellular] <-> H+ [cytosol] + 2 Cl- [cytosol]

31. rxn11316
   3-Methyl-2-oxobutanoate [extracellular] <-> 3-Methyl-2-oxobutanoate [cytosol]

32. Dipeptide transport (ala-his)
   L-ala-L-his [extracellular] <-> L-ala-L-his [cytosol]

33. Light_rxn_1
   2 NADPH [cytosol] + O2 [cytosol] + 14 H+ [cytosol] -> 2 H2O [extracellular] + 2 NADP [cytosol] + 12 H+ [extracellular]

34. sphinganine 1-phosphate endoplasmic reticular transport
   Sphinganine 1-phosphate [extracellular] <-> Sphinganine 1-phosphate [cytosol]

35. -
   Malonyl-CoA [extracellular] <-> Malonyl-CoA [cytosol]

36. 5-Methyltetrahydrofolate mitochondrial transport via diffusion
   5-Methyltetrahydrofolate [extracellular] <-> 5-Methyltetrahydrofolate [cytosol]

37. Transport of dethiobiotin, mitochondrial
   Dethiobiotin [extracellular] <-> Dethiobiotin [cytosol]

38. LalaDgluMdapDala (pentapeptide) transport via diffusion (extracellular to periplasm)
   L-alanine-D-glutamate-meso-2,6-diaminoheptanedioate-D-alanine [extracellular] <-> L-alanine-D-glutamate-meso-2,6-diaminoheptanedioate-D-alanine [cytosol]

39. Trans-Rxnbwi-115486.Ce.Maizeexp.D-Ala-D-Ala_D-Ala-D-Ala
   Ala-Ala [extracellular] <-> Ala-Ala [cytosol]

40. TRANS-RXN0-479.cp
   Selenite [extracellular] + H2O [extracellular] + ATP [cytosol] <-> ADP [cytosol] + Phosphate [cytosol] + H+ [cytosol] + Selenite [cytosol]

41. all-trans-Octaprenyl diphosphate
   Farnesylfarnesylgeraniol [extracellular] <-> Farnesylfarnesylgeraniol [cytosol]

42. Quinolinate reversible mitochondrial transport
   Quinolinate [extracellular] <-> Quinolinate [cytosol]

43. calcium (Ca+2) transport via diffusion (extracellular to periplasm)
   Ca2+ [extracellular] <-> Ca2+ [cytosol]

44. Acyl-[acyl-carrier-protein] transporter, mitochondrial
   Acetyl-ACP [extracellular] <-> Acetyl-ACP [cytosol]

45. Cotransport of L-glycine and H+
   2 Glycine [extracellular] + 2 H+ [extracellular] <-> 2 Glycine [cytosol] + 2 H+ [cytosol]

46. Trans-Rxnbwi-115637.Ce.Maizeexp.Trp_Trp, EC 2.A.3.1.-
   L-Tryptophan [extracellular] + H+ [extracellular] <-> L-Tryptophan [cytosol] + H+ [cytosol]

47. L-Lysine Transport Out Via Proton Antiport Reversible
   L-Lysine [extracellular] + H+ [extracellular] <-> L-Lysine [cytosol] + H+ [cytosol]

48. L-tyrosine transport via diffusion (extracellular to periplasm)
   L-Tyrosine [extracellular] <-> L-Tyrosine [cytosol]

49. aspartate-glutamate peroxisomal shuttle
   L-Glutamate [extracellular] + L-Aspartate [extracellular] <-> L-Glutamate [cytosol] + L-Aspartate [cytosol]

50. -
   L-Glutamate [extracellular] + L-Proline [extracellular] <-> L-Glutamate [cytosol] + L-Proline [cytosol]

51. Trans-Rxnbwi-115362.Ce.Maizeexp.Asn_Asn
   L-Asparagine [extracellular] <-> L-Asparagine [cytosol]

52. Cotransport of L-histidine and H+
   2 H+ [extracellular] + 2 L-Histidine [extracellular] <-> 2 H+ [cytosol] + 2 L-Histidine [cytosol]

53. Trans-Rxnbwi-115637.Ce.Maizeexp.Val_Val
   H+ [extracellular] + L-Valine [extracellular] <-> H+ [cytosol] + L-Valine [cytosol]

54. Cotransport of L-leucine and H+
   2 H+ [extracellular] + 2 L-Leucine [extracellular] <-> 2 H+ [cytosol] + 2 L-Leucine [cytosol]

55. Cotransport of L-cysteine and H+
   2 H+ [extracellular] + 2 L-Cysteine [extracellular] <-> 2 H+ [cytosol] + 2 L-Cysteine [cytosol]

56. Cotransport of L-methionine and H+
   2 L-Methionine [extracellular] + 2 H+ [extracellular] <-> 2 L-Methionine [cytosol] + 2 H+ [cytosol]

57. Trans-Rxnbwi-115637.Ce.Maizeexp.Thr_Thr
   H+ [extracellular] + L-Threonine [extracellular] <-> H+ [cytosol] + L-Threonine [cytosol]

58. D-Glucose Transport Via Pep:Pyr Pts
   D-Glucose [extracellular] + Phosphoenolpyruvate [cytosol] -> Pyruvate [cytosol] + D-glucose-6-phosphate [cytosol]

59. Nonpolar-Amino-Acid-Transporting Atpase, EC 3.6.3.22
   L-Isoleucine [extracellular] + H2O [extracellular] + ATP [cytosol] -> ADP [cytosol] + Phosphate [cytosol] + H+ [cytosol] + L-Isoleucine [cytosol]

60. Cotransport of L-serine and H+
   2 L-Serine [extracellular] + 2 H+ [extracellular] <-> 2 L-Serine [cytosol] + 2 H+ [cytosol]

61. Cotransport of L-alanine and H+
   2 L-Alanine [extracellular] + 2 H+ [extracellular] <-> 2 L-Alanine [cytosol] + 2 H+ [cytosol]

62. sodium independent glutamine/arginine exchange
   L-Arginine [extracellular] + L-Glutamine [extracellular] <-> L-Arginine [cytosol] + L-Glutamine [cytosol]

63. Cotransport of L-phenylalanine and H+
   2 L-Phenylalanine [extracellular] + 2 H+ [extracellular] <-> 2 L-Phenylalanine [cytosol] + 2 H+ [cytosol]

Subsystem: Transport